MetaCyc:GDP-mannose biosynthesis in Arabidopsis thaliana
Subsystem of Model Exported from COBRA Toolbox (emilpaulitz/PCM), a genome-scale metabolic model of Arabidopsis thaliana. It holds 4 reactions and 8 genes.

reaction | equation | compartment | EC | gene rule | PMID
R02740: alpha-D-Glucose 6-phosphate ketol-isomerase | alpha-D-Glucose 6-phosphate <=> D-Fructose 6-phosphate | chloroplast | 5.3.1.9 | HYC85_008208 | -
R00772: D-mannose-6-phosphate aldose-ketose-isomerase | 2 H+, proton + D-Mannose 6-phosphate <=> D-Fructose 6-phosphate | chloroplast | 5.3.1.8 | Potri.004G099100 or Potri.017G115500 | -
R01818: D-mannose 6-phosphate 1,6-phosphomutase | 2 H+, proton + D-Mannose 6-phosphate <=> D-Mannose 1-phosphate | chloroplast | 5.4.2.8 | GRMZM2G067908_T02.CDS or GRMZM2G069676_T02.CDS or GRMZM2G067908_T01.CDS or GRMZM2G069676_T03.CDS or GRMZM2G069676_T01.CDS | -
R00885: GTP:alpha-D-mannose-1-phosphate guanylyltransferase | Guanosine triphosphate + H+, proton + D-Mannose 1-phosphate => Diphosphate, Pyrophosphate + GDP-mannose | chloroplast | 2.7.7.13 | - | -